Gut microbiome atlas model msp_0436: Starch and sucrose metabolism
Organism: Blautia obeum (metagenomic species pangenome msp_0436)
19 reactions.
The model file names no subsystems; reactions are grouped by the subsystem or pathway that their identifiers have in BiGG, VMH, KEGG or MetaCyc, so a group may be only a fragment of its pathway.

reaction | equation | compartment | EC | gene rule | PMID
beta-D-Glucoside glucohydrolase | H2O + CELB -> 2 beta-D-Glucose | cytosol | 3.2.1.21 | - | -
1,4-beta-D-Glucan glucohydrolase | H2O + CELB -> 2 D-Glucose | cytosol | 3.2.1.74, 3.2.1.21 | - | -
Cellobiose:orthophosphate alpha-D-glucosyltransferase | Phosphate + H+ + CELB <-> D-Glucose + Glucose-1-phosphate | cytosol | 2.4.1.20 | - | -
alpha,alpha-Trehalose:orthophosphate beta-D-glucosyltransferase | Phosphate + H+ + TRHL <-> D-Glucose + beta-D-Glucose 1-phosphate | cytosol | 2.4.1.64 | - | -
Amylomaltase (maltotriose) | Maltose + Amylotriose <-> D-Glucose + Maltotetraose | cytosol | 2.4.1.25 | - | -
Amylomaltase (maltotetraose) | Maltose + Maltotetraose <-> D-Glucose + Maltopentaose | cytosol | 2.4.1.25 | - | -
Amylomaltase (maltopentaose) | Maltose + Maltopentaose <-> D-Glucose + Maltohexaose | cytosol | 2.4.1.25 | - | -
beta-D-Glucose 1-phosphate 1,6-phosphomutase | beta-D-Glucose 1-phosphate <-> beta-D-Glucose 6-phosphate | cytosol | 5.4.2.6 | - | -
ATP:alpha-D-glucose-1-phosphate adenyltransferase | ATP + Glucose-1-phosphate <-> PPi + ADPglucose | cytosol | 2.7.7.27 | - | -
CTP:D-glucose-1-phosphate cytidylyltransferase | CTP + Glucose-1-phosphate <-> PPi + CDP-glucose | cytosol | 2.7.7.33 | - | -
1,4-alpha-D-Glucan:orthophosphate alpha-D-glucosyltransferase | Phosphate + H+ + Starch <-> Glucose-1-phosphate + Amylose | cytosol | 2.4.1.1 | - | -
UDPglucuronate 4-epimerase | UDPglucuronate <-> UDPgalacturonate | cytosol | 5.1.3.6 | - | -
Protein-N(pai)-phosphohistidine:sugar N(pai)-phosphotransferase | H+ + Sucrose + Protein N-pros-phosphohistidine -> 6-Phosphosucrose + Protein histidine | cytosol | 2.7.1.69 | - | -
Sucrose 6-phosphate fructohydrolase | H2O + 6-Phosphosucrose -> D-glucose-6-phosphate + D-Fructose | cytosol | 3.2.1.26 | - | -
Cyclomaltodextrin dextrin-hydrolase (decyclizing) | H2O + Cyclomaltodextrin -> Maltodextrin | cytosol | 3.2.1.54 | - | -
D-Glucoside glucohydrolase | H2O + D-Glucoside -> D-Glucose + ROH | cytosol | 3.2.1.21 | - | -
rxn11965 | H+ + TRHL + Protein N-pros-phosphohistidine -> Trehalose 6-phosphate + Protein histidine | cytosol | 2.7.1.69 | - | -
1,4-alpha-D-Glucan maltohydrolase | Starch -> 4 D-Glucose + Maltose | cytosol | 3.2.1.2 | - | -
alpha-D-Glucoside glucohydrolase | H2O + Maltose -> 2 D-Glucose | cytosol | 3.2.1.20 | - | -